EMBL GEMs Kocuria indica NIO 1021, a genome-scale metabolic model of Kocuria indica NIO 1021: subsystems with one or two reactions
The model file names no subsystems; reactions are grouped by the subsystem or pathway that their identifiers have in BiGG, VMH, KEGG or MetaCyc, so a group may be only a fragment of its pathway.

1. 3 Hydroxyacyl ACPCoA Transacylase
   (R)-3-Hydroxydodecanoyl-[acyl-carrier protein] + Coenzyme A <-> Acyl carrier protein + (R)-3-Hydroxydodecanoyl-CoA  (cytosol)
2. R  Hydroxyacyl CoANADP oxidoreductase
   3-Oxododecanoyl-CoA + H+ + Nicotinamide adenine dinucleotide phosphate - reduced <-> Nicotinamide adenine dinucleotide phosphate + (R)-3-Hydroxydodecanoyl-CoA  (cytosol)
   Genes: WP_064846535.1
Subsystem: PHAs Metabolism

1. 3-oxoadipyl-CoA thiolase, EC 2.3.1.174
   Coenzyme A + 3-Oxoadipyl-CoA -> Acetyl-CoA + Succinyl-CoA  (cytosol)
   Genes: WP_085107974.1
Subsystem: Benzoate degradation

1. 4-Aminobutyraldehyde:NAD+ oxidoreductase, EC 1.2.1.3
   4-Aminobutanal + H2O + Nicotinamide adenine dinucleotide phosphate -> 4-Aminobutanoate + 2 H+ + Nicotinamide adenine dinucleotide phosphate - reduced  (cytosol)
   Genes: WP_085106613.1
Subsystem: Urea cycle and metabolism of amino groups

1. Phosphoacetylglucosamine mutase, EC 5.4.2.3
   N-Acetyl-D-glucosamine 6-phosphate <-> N-Acetyl-D-glucosamine 1-phosphate  (cytosol)
   Genes: WP_085106414.1
Subsystem: Aminosugars metabolism

1. Acetyl-CoA synthase (propionate), EC 6.2.1.17
   ATP + Coenzyme A + Propionate (n-C3:0) -> AMP + Propanoyl-CoA + Diphosphate  (cytosol)
   Genes: WP_085105872.1 or WP_085106207.1 or WP_085106799.1 or WP_085107067.1
Subsystem: Propanoate metabolism

1. Deoxycytidine kinase, EC 2.7.1.145, 2.7.1.213, 2.7.1.74
   ATP + Deoxycytidine -> ADP + DCMP + H+  (cytosol)
Subsystem: Nucleotides and nucleic acids

1. 4 amino 5 hydroxymethyl 2 methylpyrimidine synthetase
   5-amino-1-(5-phospho-D-ribosyl)imidazole + 2 H+ -> 4-Amino-5-hydroxymethyl-2-methylpyrimidine + Glycolaldehyde + Phosphate  (cytosol)
Subsystem: Thiamine metabolism

1. Phosphoribosylaminoimidazole carboxylase, EC 4.1.1.21
   5-amino-1-(5-phospho-D-ribosyl)imidazole + CO2 <-> 5-amino-1-(5-phospho-D-ribosyl)imidazole-4-carboxylate + H+  (cytosol)
Subsystem: IMP Biosynthesis

1. Allantoin transport in via proton symport
   Allantoin [extracellular space] + H+ [extracellular space] <-> Allantoin [cytosol] + H+ [cytosol]
2. Nucleoside diphosphate kinase  ATPIDP, EC 2.7.4.6
   ATP + IDP -> ADP + ITP  (cytosol)
   Genes: WP_064846151.1
Subsystem: Purine metabolism

1. S-adenosylmethione:2-demthylmenaquinone methyltransferase (menaquinone 8)
   2-Demethylmenaquinone 8 + S-Adenosyl-L-methionine + H+ -> S-Adenosyl-L-homocysteine + Menaquinol 8  (cytosol)
   Genes: WP_085107394.1
Subsystem: Ubiquinone Biosynthesis

1. Amylose hydrolysis by alpha-1,4-amylase
   199 H2O + Amylose (n=300 repeat units, alpha-1,4-glc) -> 100 D-Glucose + 100 Maltose  (extracellular space)
   Genes: WP_085108361.1
Subsystem: Starch metabolism

1. L-arginine transport via ABC system, EC 3.6.3.21
   ATP [cytosol] + H2O [cytosol] + L-Arginine [extracellular space] -> ADP [cytosol] + L-Arginine [cytosol] + H+ [cytosol] + Phosphate [cytosol]
   Genes: WP_064846689.1 and WP_085108367.1 and WP_085108440.1
Subsystem: ATP-driven transport

1. Biotin synthase, EC 2.8.1.6
   Dethiobiotin + 2 Sulfur -> Biotin + H+ + Hydrogen sulfide  (cytosol)
   Genes: WP_085107940.1
Subsystem: Coenzymes and prosthetic groups

1. Benzyl alcohol dehydrogenase, EC 1.1.1.90
   Nicotinamide adenine dinucleotide + Benzyl alcohol <-> H+ + Nicotinamide adenine dinucleotide - reduced + Benzaldehyde  (cytosol)
   Genes: WP_085106558.1
2. Benzaldehyde dehydrogenase, EC 1.2.1.29
   H2O + Nicotinamide adenine dinucleotide + Benzaldehyde -> 2 H+ + Nicotinamide adenine dinucleotide - reduced + Benzoate  (cytosol)
   Genes: WP_085106745.1
Subsystem: Aromatic Compound degradation

1. Catechol 2 3 dioxygenase, EC 1.13.11.2
   O2 + Catechol -> 2-Hydroxymuconate semialdehyde  (cytosol)
   Genes: WP_085106847.1
2. 2 hydroxymuconic semi aldehyde, EC 3.7.1.9
   H2O + 2-Hydroxymuconate semialdehyde -> Formate + 2 H+ + 2-Oxopent-4-enoate  (cytosol)
   Genes: WP_035965312.1
Subsystem: Aromatic Compounds Degradation, Toluene Pathway

1. DCTP deaminase, EC 3.5.4.13
   CTP + H+ + H2O -> Ammonium + UTP  (cytosol)
   Genes: WP_085106262.1
2. Uridine kinase (ITP:Uridine), EC 2.7.1.48
   ITP + Uridine -> H+ + IDP + UMP  (cytosol)
   Genes: WP_085106159.1
Subsystem: Pyrimidine metabolism

1. Dihydroneopterin aldolase
   Dihydroneopterin -> Glycolaldehyde + 2 Amino 4 hydroxy 6 hydroxymethyl 7 8 dihydropteridine  (cytosol)
   Genes: WP_085108096.1
Subsystem: Folate biosynthesis

1. DHORD3, EC 1.3.3.1
   (S)-Dihydroorotate + Menaquinone 6 <-> Orotate + Menaquinol 6  (cytosol)
   Genes: WP_085106042.1
Subsystem: UTP/CTP de novo Synthesis

1. 1,2-Dihydroxy-1,2-dihydrophenylacetyl-CoA Hydratase/Isomerase/Ketothiolase complex
   Coenzyme A + 2 H2O + 1,2-Dihydroxy-1,2-dihydrophenylacetyl-CoA -> (3S)-3-Hydroxyadipyl-CoA + Acetyl-CoA + H+ + H2  (cytosol)
   Genes: WP_085106099.1 and WP_085107974.1 and WP_085107994.1
Subsystem: Phenylacetyl-CoA pathway

1. GTP cyclohydrolase II
   GTP + 3 H2O -> Formate + 2 H+ + Diphosphate + 2 5 Diamino 6 hydroxy 4 5 phosphoribosylamino pyrimidine  (cytosol)
   Genes: WP_085108530.1 or WP_085108532.1
2. Diaminohydroxyphosphoribosylaminopyrimidine deaminase
   H+ + H2O + 2 5 Diamino 6 hydroxy 4 5 phosphoribosylamino pyrimidine -> 5-Amino-6-(5'-phosphoribosylamino)uracil + Ammonium  (cytosol)
   Genes: WP_085108559.1
Subsystem: Riboflavin metabolism

1. FMN dependent monooxygenase  hexanesulfonate
   O2 + Flavin mononucleotide reduced + Hexanesulfonate -> FMN + H+ + H2O + Sulfite + Hexanal  (cytosol)
2. FMN dependent monooxygenase  taurine
   O2 + Taurine + Flavin mononucleotide reduced -> FMN + H+ + H2O + Sulfite + Aminoacetaldehyde  (cytosol)
Subsystem: Phosphate and sulfur

1. Glycine-cleavage complex, EC 1.4.4.2
   Glycine + H+ + Lipoylprotein -> CO2 + S Aminomethyldihydrolipoylprotein  (cytosol)
   Genes: WP_085106396.1
Subsystem: Glycine, serine and threonine metabolism

1. Glycine cleavage complex, EC 2.1.2.10
   5,6,7,8-Tetrahydrofolate + S Aminomethyldihydrolipoylprotein -> 5,10-Methylenetetrahydrofolate + Ammonium + Dihydrolipolprotein  (cytosol)
   Genes: WP_085106397.1
Subsystem: One carbon pool by folate

1. Beta-glucuronidase (tryptophanyl)
   H2O + Tryptophanyl-beta-D-glucuronide -> D-Glucuronate + H+ + L-Tryptophan  (cytosol)
2. Glucuronosyltransferase (tryptophanyl)
   L-Tryptophan + UDP-D-glucuronate <-> UDP + Tryptophanyl-beta-D-glucuronide  (cytosol)
Subsystem: Galactose metabolism

1. Glycolate oxidase, EC 1.1.3.15
   Glycolate + O2 -> Glyoxylate + Hydrogen peroxide  (cytosol)
   Genes: WP_085106093.1
2. Glyoxylate oxidase
   Glyoxylate + H2O + Nicotinamide adenine dinucleotide -> 2 H+ + Nicotinamide adenine dinucleotide - reduced + Oxalate  (cytosol)
   Genes: WP_085106613.1 or WP_085106848.1
Subsystem: Glyoxylate and dicarboxylate metabolism

1. Glycogen hydrolysis by samylases
   1124 H2O + Glycogen (n=1500 repeat units) (glc alpha 1,4/6 glc) -> 750 D-Glucose + 375 Maltose  (extracellular space)
   Genes: WP_085108361.1
Subsystem: Glycogen Metabolism

1. HCO3 equilibration reaction, EC 4.2.1.1
   CO2 + H2O <-> H+ + Bicarbonate  (cytosol)
   Genes: WP_084118074.1 (can also be spontaneous)
Subsystem: Butanoate metabolism

1. HSDx, EC 1.1.1.3
   L-Homoserine + Nicotinamide adenine dinucleotide <-> L-Aspartate 4-semialdehyde + H+ + Nicotinamide adenine dinucleotide - reduced  (cytosol)
   Genes: WP_085106355.1
Subsystem: Glycine, serine, alanine, and threonine metabolism

1. B-ketoacyl synthetase (n-C14:0), EC 2.3.1.41
   Acetyl-CoA + 17 H+ + 6 Malonyl-CoA + 12 Nicotinamide adenine dinucleotide phosphate - reduced -> 6 CO2 + 7 Coenzyme A + 5 H2O + 12 Nicotinamide adenine dinucleotide phosphate + Tetradecanoate (n-C14:0)  (cytosol)
   Genes: WP_064846119.1 and WP_085106293.1
Subsystem: Lipids

1. B-ketoacyl synthetase (palmitate, n-C16:0), EC 2.3.1.85
   Acetyl-CoA + 20 H+ + 7 Malonyl-CoA + 14 Nicotinamide adenine dinucleotide phosphate - reduced -> 7 CO2 + 8 Coenzyme A + 6 H2O + Hexadecanoate (n-C16:0) + 14 Nicotinamide adenine dinucleotide phosphate  (cytosol)
   Genes: WP_064846119.1 and WP_085106293.1
Subsystem: Fatty acid elongation

1. Potassium transport out via proton antiport
   Potassium [cytosol] + H+ [extracellular space] -> H+ [cytosol] + Potassium [extracellular space]
   Genes: WP_085106149.1 or WP_085106150.1 or WP_085106151.1
2. Nitrite transport, extracellular
   Nitrite [cytosol] -> Nitrite [extracellular space]
   Genes: WP_085108723.1
Subsystem: Channel-type facilitator

1. LDH D1
   D-Lactate + Menaquinone 6 -> Pyruvate + Menaquinol 6  (cytosol)
   Genes: WP_085106093.1
Subsystem: Respiratory chain

1. Alpha glucosidase, EC 3.2.1.20
   H2O + Maltose -> 2 D-Glucose  (cytosol)
   Genes: WP_085106776.1
Subsystem: Starch and sucrose metabolism

1. Myo Inositol 1 phosphate synthase, EC 5.5.1.4
   D-Glucose 6-phosphate -> 1D-myo-Inositol 1-phosphate  (cytosol)
   Genes: WP_085106423.1
Subsystem: Inositol phosphate metabolism

1. Methylmalonate-semialdehyde dehydrogenase (propanol), EC 1.2.1.87
   Coenzyme A + Nicotinamide adenine dinucleotide + Propanal <-> H+ + Nicotinamide adenine dinucleotide - reduced + Propanoyl-CoA  (cytosol)
   Genes: WP_085106634.1
Subsystem: 1 2 Propanediol Catabolism

1. Methylmalonate-semialdehyde dehydrogenase (malonic semialdehyde), EC 1.2.1.27
   Coenzyme A + Malonate semialdehyde + Nicotinamide adenine dinucleotide -> Acetyl-CoA + CO2 + Nicotinamide adenine dinucleotide - reduced  (cytosol)
   Genes: WP_085106634.1
Subsystem: Inositol Metabolism

1. MOTS
   Maltoheptaose -> Maltooligosyltrehalose  (cytosol)
   Genes: WP_085106419.1
2. MOTH
   H2O + Maltooligosyltrehalose -> Maltopentaose + Trehalose  (cytosol)
   Genes: WP_085106420.1
Subsystem: Sugar Metabolism

1. NAPRTase, EC 2.4.2.11
   H+ + Nicotinate + 5-Phospho-alpha-D-ribose 1-diphosphate -> Nicotinate D-ribonucleotide + Diphosphate  (cytosol)
   Genes: WP_085106334.1
Subsystem: Nicotinate and nicotinamide metabolism

1. Ammomnium proton dissociation
   H+ + Ammonia <-> Ammonium  (cytosol)
   Genes: none (spontaneous)
Subsystem: Other

1. Nucleoside-triphosphatase (ATP), EC 3.6.4.9
   ATP + H2O -> ADP + H+ + Phosphate  (cytosol)
   Genes: WP_085105985.1 or WP_085106162.1 or WP_085106370.1
2. ATP maintenance requirement, EC 3.6.1.15, 3.6.1.3, 3.6.1.5
   ATP + H2O -> ADP + H+ + Phosphate  (cytosol)
   Genes: none (spontaneous)
Subsystem: Biomass and maintenance functions

1. Oxalate decarboxylase, EC 4.1.1.2
   H+ + Oxalate -> CO2 + Formate  (cytosol)
   Genes: WP_052160849.1
Subsystem: Photorespiration/Glyoxylate Degredation

1. Pyruvate dehydrogenase (lipoamide), EC 1.2.4.1
   H+ + Pyruvate + Lipoamide -> CO2 + S-Acetyldihydrolipoamide  (cytosol)
   Genes: WP_064847424.1 and WP_085108488.1
2. Pyruvate dehydrogenase (dihydrolipoamide) reversible, EC 2.3.1.12
   Coenzyme A + S-Acetyldihydrolipoamide <-> Acetyl-CoA + Dihydrolipoamide  (cytosol)
   Genes: WP_085106118.1
Subsystem: Gluconeogenesis

1. Phenylacetyl-CoA oxygenase/reductase
   H2 + O2 + Phenylacetyl-CoA -> 1,2-Dihydroxy-1,2-dihydrophenylacetyl-CoA  (cytosol)
   Genes: WP_055082364.1 and WP_085108005.1 and WP_085108008.1 and WP_085108011.1 and WP_085108028.1
Subsystem: Phenylalanine metabolism

1. Polyphosphate kinase
   ATP + Diphosphate -> ADP + Inorganic triphosphate  (cytosol)
   Genes: WP_085106413.1
2. Polyphosphate kinase
   ATP + Phosphate -> ADP + Diphosphate  (cytosol)
   Genes: WP_085106413.1
Subsystem: Respiration

1. 4'-Phosphopantothenate:L-cysteine ligase, EC 6.3.2.5
   D-4'-Phosphopantothenate + ATP + L-Cysteine -> N-((R)-4-Phosphopantothenoyl)-L-cysteine + AMP + H+ + Diphosphate  (cytosol)
   Genes: WP_085106017.1
Subsystem: CoA Biosynthesis

1. Sulfate adenylyltransferase, EC 2.7.7.4
   ATP + H+ + Sulfate -> Adenosine 5'-phosphosulfate + Diphosphate  (cytosol)
   Genes: WP_085108615.1 and WP_085108617.1
Subsystem: Nucleotides

1. SHCHCS
   Isochorismate + Succinic semialdehyde -> 2-Succinyl-6-hydroxy-2,4-cyclohexadiene-1-carboxylate + Pyruvate  (cytosol)
   Genes: WP_085108625.1
2. SHCHF2
   Fe2+ + Sirohydrochlorin 2 -> 2 H+ + Siroheme  (cytosol)
   Genes: WP_085107786.1
Subsystem: Cofactor Metabolism

1. Succinyl-coA reductase (NADPH), EC 1.2.1.76
   H+ + Nicotinamide adenine dinucleotide phosphate - reduced + Succinyl-CoA <-> Coenzyme A + Nicotinamide adenine dinucleotide phosphate + Succinic semialdehyde  (cytosol)
   Genes: WP_085106496.1
Subsystem: Oxidoreduction of electron transfer metabolites

1. Hydrogen peroxide reductase (thioredoxin), EC 1.11.1.16
   Hydrogen peroxide + Reduced thioredoxin -> 2 H2O + Oxidized thioredoxin  (cytosol)
   Genes: (WP_064846723.1 and WP_085106319.1) or (WP_085106319.1 and WP_085107233.1) or (WP_085106319.1 and WP_085107316.1)
Subsystem: Cofactor and Prosthetic Group Metabolism

1. Tryptophan transaminase, EC 2.6.1.27
   2-Oxoglutarate + L-Tryptophan <-> L-Glutamate + Indolepyruvate  (cytosol)
   Genes: WP_085106596.1 or WP_085106754.1 or WP_085108049.1 or WP_085108627.1
Subsystem: Tryptophan metabolism

1. UDP-N-acetyl-D-glucosamine 2-epimerase (Hydrolysis), EC 5.1.3.7
   H2O + UDP-N-acetyl-D-glucosamine -> N-Acetyl-D-mannosamine + H+ + UDP  (cytosol)
   Genes: WP_085106088.1
Subsystem: Aminosugar metabolism

1. Urease, EC 3.5.1.5
   2 H+ + H2O + Urea -> CO2 + 2 Ammonium  (cytosol)
   Genes: (WP_085106536.1 and WP_085106537.1 and WP_085106538.1) or (WP_085106536.1 and WP_085106537.1 and WP_085106538.1 and WP_085106539.1 and WP_085106540.1 and WP_085106602.1 and WP_085106603.1)
Subsystem: UREA CYCLE